Transport, Outer Membrane in an organism or community that the file does not name
Subsystem of SyringaeB728a (uditakankananonononono/mega27-02-virtual-cell), a genome-scale metabolic model of an organism or community that the file does not name. It holds 113 reactions and 30 genes.
The model file names no subsystems; reactions are grouped by the subsystem or pathway that their identifiers have in BiGG, VMH, KEGG or MetaCyc, so a group may be only a fragment of its pathway.

1. 2-oxobutanoate transport via diffusion (extracellular to periplasm) (2OBUTtex)
   2-Oxobutanoate [extracellular space] <-> 2-Oxobutanoate [periplasm]
   Genes: Psyr_1005 or Psyr_1316

2. 3-methylbutanoic acid transport via diffusion (extracellular to periplasm) (3MBtex)
   3-Methylbutanoic acid [extracellular space] <-> 3-Methylbutanoic acid [periplasm]
   Genes: Psyr_1005 or Psyr_1316

3. Protocatechuate outher membrane transport (3_4DHBZt2)
   3,4-Dihydroxybenzoate [extracellular space] <-> 3,4-Dihydroxybenzoate [periplasm]
   Genes: Psyr_0242

4. 4-hydroxybenzaldehyde transport via diffusion (extracellular to periplasm) (4HBALDtex)
   4-Hydroxybenzaldehyde [extracellular space] <-> 4-Hydroxybenzaldehyde [periplasm]
   Genes: Psyr_1005 or Psyr_1316

5. 4-Hydroxybenzoate transport (extracellular) (4HBZtex)
   4-Hydroxybenzoate [extracellular space] <-> 4-Hydroxybenzoate [periplasm]
   Genes: Psyr_1005 or Psyr_1316 or Psyr_2127

6. 6 acetylthiohexanoic acid transport via diffusion  extracellular to periplasm (6ATHAtexi)
   6 acetylthiohexanoic acid [extracellular space] -> 6 acetylthiohexanoic acid [periplasm]
   Genes: Psyr_3669

7. Adenosine transport via diffusion (extracellular to periplasm) (ADNtex)
   Adenosine [extracellular space] <-> Adenosine [periplasm]
   Genes: Psyr_1804 or Psyr_3858

8. L Alaninylhistidine transport via diffusion  extracellular to periplasm (ALAHIStex)
   L alaninylhistidine [extracellular space] <-> L alaninylhistidine [periplasm]
   Genes: Psyr_4237

9. L Alaninylleucine transport via diffusion  extracellular to periplasm (ALALEUtex)
   L alaninylleucine [extracellular space] <-> L alaninylleucine [periplasm]
   Genes: Psyr_4237

10. L Alaninylthreonine transport via diffusion  extracellular to periplasm (ALATHRtex)
   L alaninylthreonine [extracellular space] <-> L alaninylthreonine [periplasm]
   Genes: Psyr_4237

11. L Alaninyltryptophan transport via diffusion  extracellular to periplasm (ALATRPtex)
   L alaninyltryptophan [extracellular space] <-> L alaninyltryptophan [periplasm]
   Genes: Psyr_4237

12. Arsenate transporter (extracellular to periplasm) (ASO4tex)
   Arsenate [extracellular space] <-> Arsenate [periplasm]
   Genes: Psyr_1005 or Psyr_1316

13. Beta alanyl L alanine transport via diffusion  extracellular to periplasm (BALAALAtex)
   Beta alanylL alanine [extracellular space] <-> Beta alanylL alanine [periplasm]
   Genes: Psyr_4237

14. Beta alanyl beta alanine transport via diffusion  extracellular to periplasm (BALABALAtex)
   Beta alanyl beta alanine [extracellular space] <-> Beta alanyl beta alanine [periplasm]
   Genes: Psyr_4237

15. Beta alanyl L glycine transport via diffusion  extracellular to periplasm (BALAGLYtex)
   Beta alanylL glycine [extracellular space] <-> Beta alanylL glycine [periplasm]
   Genes: Psyr_4237

16. L Histidinylglycine transport via diffusion  extracellular to periplasm (BALALEUtex)
   Beta alanylL leucine [extracellular space] <-> Beta alanylL leucine [periplasm]
   Genes: Psyr_4237

17. Beta Alaninamide transport via diffusion  extracellular to periplasm (BLAMDtex)
   Beta Alaninamide [extracellular space] <-> Beta Alaninamide [periplasm]
   Genes: Psyr_4237

18. Butanol transport via diffusion (extracellular to periplasm) (BTOHtex)
   Butanol [extracellular space] <-> Butanol [periplasm]
   Genes: Psyr_1005 or Psyr_1316

19. Benzyl alcohol transport via diffusion (extraorganism to periplasm) (BZALCtex)
   Benzyl alcohol [periplasm] <-> Benzyl alcohol [extracellular space]
   Genes: Psyr_1005 or Psyr_1316

20. Benzaldehyde transport via diffusion (Extra-organism to periplasm) (BZALtex)
   Benzaldehyde [periplasm] <-> Benzaldehyde [extracellular space]
   Genes: Psyr_1005 or Psyr_1316

21. Benzoate transport via diffusion (extracellular to periplasm) (BZtex)
   Benzoate [extracellular space] <-> Benzoate [periplasm]
   Genes: Psyr_1005 or Psyr_1316

22. L Carnosine transport via diffusion  extracellular to periplasm (CARNtex)
   L-Carnosine [extracellular space] <-> L-Carnosine [periplasm]
   Genes: Psyr_4237

23. Chloramphenicol transport via TolC system (CMtpp)
   Chloramphenicol [periplasm] + H+ [periplasm] -> Chloramphenicol [extracellular space] + H+ [cytosol]
   Genes: (Psyr_0543 and Psyr_2283 and Psyr_2865) or (Psyr_4007 and Psyr_4008 and Psyr_4009) or (Psyr_4139 and Psyr_4140 and Psyr_4141)

24. Cromate transport via diffusion (extracellular to periplasm) (CRO4tex)
   Chromate [extracellular space] <-> Chromate [periplasm]
   Genes: Psyr_1005 or Psyr_1316

25. Cupper transport via ton system  extracellular (CU2tonex)
   Copper [extracellular space] + H+ [periplasm] -> Copper [periplasm] + H+ [cytosol]
   Genes: Psyr_0203 and Psyr_0204 and Psyr_0205

26. Deoxyadenosine transport via diffusion (extracellular to periplasm) (DADNtex)
   Deoxyadenosine [extracellular space] <-> Deoxyadenosine [periplasm]
   Genes: Psyr_3858

27. Deoxycytidine transport via diffusion (extracellular to periplasm) (DCYTtex)
   Deoxycytidine [extracellular space] <-> Deoxycytidine [periplasm]
   Genes: Psyr_3858

28. Fatty acid (dodecanoate) transport via facilitated irreversible diffusion (extracellular to periplasm) (DDCAtexi)
   Dodecanoate (n-C12:0) [extracellular space] -> Dodecanoate (n-C12:0) [periplasm]
   Genes: Psyr_3669

29. D lysine transport via diffusion  extracellular to periplasm (DLYStex)
   D-Lysine [extracellular space] <-> D-Lysine [periplasm]
   Genes: Psyr_1400

30. Dimethyl sulfone transport via diffusion  extracellular to periplasm (DMSO2tex)
   Dimethyl sulfone [extracellular space] <-> Dimethyl sulfone [periplasm]
   Genes: Psyr_4878

31. Doxorubicin transport via TolC system (DOXRBCNtpp)
   Doxorubicin [periplasm] + H+ [periplasm] -> Doxorubicin [extracellular space] + H+ [cytosol]
   Genes: Psyr_0543 and Psyr_2283 and Psyr_2865

32. Deoxyuridine transport via diffusion (extracellular to periplasm) (DURItex)
   Deoxyuridine [extracellular space] <-> Deoxyuridine [periplasm]
   Genes: Psyr_3858

33. Ferric-dicitrate transport via ton system (extracellular) (FE3DCITtonex)
   Fe(III)dicitrate [extracellular space] + H+ [periplasm] -> Fe(III)dicitrate [periplasm] + H+ [cytosol]
   Genes: (Psyr_0203 and Psyr_0204 and Psyr_0205) or (Psyr_1412 and Psyr_1413 and Psyr_2892) or (Psyr_1412 and Psyr_1413 and Psyr_4480) or (Psyr_0203 and Psyr_0204 and Psyr_0205 and Psyr_1038)

34. Fe-enterobactin transport via ton system (extracellular) (FEENTERtonex)
   Fe-enterobactin [extracellular space] + H+ [periplasm] -> Fe-enterobactin [periplasm] + H+ [cytosol]
   Genes: (Psyr_1412 and Psyr_1413) or (Psyr_1412 and Psyr_1413 and Psyr_4480) or (Psyr_0138 and Psyr_0203 and Psyr_0204 and Psyr_0205)

35. Ferroxamine transport via ton system (extracellular) (FEOXAMtonex)
   Generic ferrioxamine-Fe-III [extracellular space] + H+ [periplasm] -> Generic ferrioxamine-Fe-III [periplasm] + H+ [cytosol]
   Genes: (Psyr_1412 and Psyr_1413) or (Psyr_1412 and Psyr_1413 and Psyr_3124) or (Psyr_0203 and Psyr_0204 and Psyr_0205 and Psyr_3124) or (Psyr_1412 and Psyr_1413 and Psyr_3124 and Psyr_4480)

36. Fusidic acid transport via TolC system (FUSAtpp)
   Fusidic acid [periplasm] + H+ [periplasm] -> Fusidic acid [extracellular space] + H+ [cytosol]
   Genes: Psyr_0543 and Psyr_2283 and Psyr_2865

37. L Glycinylglutamine transport via diffusion  extracellular to periplasm (GLYGLNtex)
   L glycinylglutamine [extracellular space] <-> L glycinylglutamine [periplasm]
   Genes: Psyr_4237

38. L Histidinylglycine transport via diffusion  extracellular to periplasm (GLYGLUtex)
   L glycinylglutamate [extracellular space] <-> L glycinylglutamate [periplasm]
   Genes: Psyr_4237

39. L Glycinylglycine transport via diffusion  extracellular to periplasm (GLYGLYtex)
   Glycylglycine [extracellular space] <-> Glycylglycine [periplasm]
   Genes: Psyr_4237

40. L Glycinylmethionine transport via diffusion  extracellular to periplasm (GLYMETtex)
   L Glycinylmethionine [extracellular space] <-> L Glycinylmethionine [periplasm]
   Genes: Psyr_4237

41. L GlyPhe transport via diffusion  extracellular to periplasm (GLYPHEtex)
   Glycylphenylalanine [extracellular space] <-> Glycylphenylalanine [periplasm]
   Genes: Psyr_4237

42. L Glycinylserine transport via diffusion  extracellular to periplasm (GLYSERtex)
   L glycinylserine [extracellular space] <-> L glycinylserine [periplasm]
   Genes: Psyr_4237

43. Guanine transport via diffusion (extracellular to periplasm) (GUAtex)
   Guanine [extracellular space] <-> Guanine [periplasm]
   Genes: Psyr_1005 or Psyr_1316 or Psyr_1804 or Psyr_3858

44. Hexadecanoate transport via facilitated irreversible diffusion (extracellular to periplasm) (HDCAtexi)
   Hexadecanoate (n-C16:0) [extracellular space] -> Hexadecanoate (n-C16:0) [periplasm]
   Genes: Psyr_3669

45. Hexadecenoate transport via facilitated irreversible diffusion (extracellular to periplasm) (HDCEAtexi)
   Hexadecenoate (n-C16:1) [extracellular space] -> Hexadecenoate (n-C16:1) [periplasm]
   Genes: Psyr_3669

46. L Histidinylglycine transport via diffusion  extracellular to periplasm (HISGLYtex)
   L histidinylglycine [extracellular space] <-> L histidinylglycine [periplasm]
   Genes: Psyr_4237

47. L Histidinylhistidine transport via diffusion  extracellular to periplasm (HISHIStex)
   L histidinylhistidine [extracellular space] <-> L histidinylhistidine [periplasm]
   Genes: Psyr_4237

48. Heptanoate transport via diffusion  extracellular to periplasm (HPAtexi)
   Heptanoate [extracellular space] -> Heptanoate [periplasm]
   Genes: Psyr_3669

49. Isobutyrate transport via diffusion (extracellular to periplasm) (IBTtex)
   Isobutyrate [extracellular space] <-> Isobutyrate [periplasm]
   Genes: Psyr_1005 or Psyr_1316

50. Inosine transport via diffusion (extracellular to periplasm) (INStex)
   Inosine [extracellular space] <-> Inosine [periplasm]
   Genes: Psyr_1804 or Psyr_3858

51. L-cysteate transport via ABC system  (extracellular to periplasm) (LCYSTtex)
   L-Cysteate [extracellular space] <-> L-Cysteate [periplasm]
   Genes: Psyr_1005 or Psyr_1316

52. Leucylleucine transport via diffusion  extracellular to periplasm (LEULEUtex)
   Leucylleucine [extracellular space] <-> Leucylleucine [periplasm]
   Genes: Psyr_4237

53. Linoleic acid  n C182  transport periplasm (LNLCtexi)
   Linoleic acid (all cis C18:2) n-6 [extracellular space] -> Linoleic acid (all cis C18:2) n-6 [periplasm]
   Genes: Psyr_3669

54. Nonanoate transport via diffusion  extracellular to periplasm (NONAtexi)
   Nonanoate [extracellular space] -> Nonanoate [periplasm]
   Genes: Psyr_3669

55. Octadecanoate transport via facilitated irreversible diffusion (extracellular to periplasm) (OCDCAtexi)
   Octadecanoate (n-C18:0) [extracellular space] -> Octadecanoate (n-C18:0) [periplasm]
   Genes: Psyr_3669

56. Octadecenoate (n-C18:1) transport via facilitated irreversible diffusion (extracellular to periplasm) (OCDCEAtexi)
   Octadecenoate (n-C18:1) [extracellular space] -> Octadecenoate (n-C18:1) [periplasm]
   Genes: Psyr_3669

57. Oxalate:Formate antiporter (extracellular to periplasm) (OXFOtex)
   Oxalate [extracellular space] <-> Oxalate [periplasm]
   Genes: Psyr_1005 or Psyr_1316

58. Pentasulfonate transport via diffusion  extracellular to periplasm (PENTSOtex)
   Pentanesulfonate [extracellular space] <-> Pentanesulfonate [periplasm]
   Genes: Psyr_4878

59. 1  Phenyldecanoic acid transport via diffusion  extracellular to periplasm (PHEDCAtexi)
   10 Phenyldecanoic acid [extracellular space] -> 10 Phenyldecanoic acid [periplasm]
   Genes: Psyr_3669

60. 7 Phenylheptanoic acid transport via diffusion  extracellular to periplasm (PHEHPAtexi)
   7 Phenylheptanoic acid [extracellular space] -> 7 Phenylheptanoic acid [periplasm]
   Genes: Psyr_3669

61. 6 Phenylhexanoic transport via diffusion  extracellular to periplasm (PHEHXAtexi)
   6 Phenylhexanoic acid [extracellular space] -> 6 Phenylhexanoic acid [periplasm]
   Genes: Psyr_3669

62. Heme ton dependend transport system  extracellular to periplasm (PHEMEtonex)
   H+ [periplasm] + Protoheme [extracellular space] -> H+ [cytosol] + Protoheme [periplasm]
   Genes: Psyr_0203 and Psyr_0204 and Psyr_0205 and Psyr_1105

63. 9 Phenylnonanoic acid transport via diffusion  extracellular to periplasm (PHENONAtexi)
   9 Phenylnonanoic acid [extracellular space] -> 9 Phenylnonanoic acid [periplasm]
   Genes: Psyr_3669

64. 8 Phenyloctanoic acid transport via diffusion  extracellular to periplasm (PHEOCTAtexi)
   8 Phenyloctanoic acid [extracellular space] -> 8 Phenyloctanoic acid [periplasm]
   Genes: Psyr_3669

65. 5 Phenylvaleric acid transport via diffusion  extracellular to periplasm (PHEPTtexi)
   5 phenylvaleric acid [extracellular space] -> 5 phenylvaleric acid [periplasm]
   Genes: Psyr_3669

66. Propanol transport via diffusion (extracellular to periplasm) (PPOHtex)
   1-Propanol [extracellular space] <-> 1-Propanol [periplasm]
   Genes: Psyr_1005 or Psyr_1316

67. Pentanoate transport via diffusion (extracellular to periplasm) (PTAtex)
   Pentanoate [extracellular space] <-> Pentanoate [periplasm]
   Genes: Psyr_1005 or Psyr_1316

68. 6E  Octadec 6 enoic acid transport via facilitated irreversible diffusion  extracellular to periplasm (PTSLAtexi)
   Petroselaidic acid [extracellular space] -> Petroselaidic acid [periplasm]
   Genes: Psyr_3669

69. Salmochelin S4 Fe III transport via ton system extracellular (SALCHS4FEtonex)
   H+ [periplasm] + Salmochelin-S4-Fe-III [extracellular space] -> H+ [cytosol] + Salmochelin-S4-Fe-III [periplasm]
   Genes: (Psyr_1412 and Psyr_1413) or (Psyr_1412 and Psyr_1413 and Psyr_4480) or (Psyr_1412 and Psyr_1413 and Psyr_2892 and Psyr_4480)

70. Siroheme ton dependend transport system  extracellular to periplasm (SHEMEtonex)
   H+ [periplasm] + Siroheme [extracellular space] -> H+ [cytosol] + Siroheme [periplasm]
   Genes: Psyr_0203 and Psyr_0204 and Psyr_0205 and Psyr_1105

71. Toluene  outer membrane porin transport (TOLtex)
   Toluene [extracellular space] <-> Toluene [periplasm]
   Genes: Psyr_1005 or Psyr_1316

72. Tetradecanoate transport via facilitated irreversible diffusion (extracellular to periplasm) (TTDCAtexi)
   Tetradecanoate (n-C14:0) [extracellular space] -> Tetradecanoate (n-C14:0) [periplasm]
   Genes: Psyr_3669

73. Tetradecenoate transport via facilitated irreversible diffusion (extracellular to periplasm) (TTDCEAtexi)
   Tetradecenoate (n-C14:1) [extracellular space] -> Tetradecenoate (n-C14:1) [periplasm]
   Genes: Psyr_3669

74. Tetracycline transport via TolC system (TTRCYCtpp)
   H+ [periplasm] + Tetracycline [periplasm] -> H+ [cytosol] + Tetracycline [extracellular space]
   Genes: (Psyr_0543 and Psyr_2283 and Psyr_2865) or (Psyr_4007 and Psyr_4008 and Psyr_4009) or (Psyr_4139 and Psyr_4140 and Psyr_4141)

75. Uridine transport via diffusion (extracellular to periplasm) (URItex)
   Uridine [extracellular space] <-> Uridine [periplasm]
   Genes: Psyr_1804 or Psyr_3858

76. Vacenic acid  transport via  extracellular to periplasm (VACCtex)
   Vaccenic acid [extracellular space] -> Vaccenic acid [periplasm]
   Genes: Psyr_3669

77. Vanillate transport via diffusion  extracellular to periplasm (VANLTtex)
   Vanillate [extracellular space] <-> Vanillate [periplasm]
   Genes: Psyr_2127

78. Novobiocin transport via diffusion (extracellular to periplasm) (NOVBCNtex)
   Novobiocin [extracellular space] <-> Novobiocin [periplasm]
   Genes: none (spontaneous)

79. Novobiocin transport via TolC system (NOVBCNtpp)
   H+ [periplasm] + Novobiocin [periplasm] -> H+ [cytosol] + Novobiocin [extracellular space]
   Genes: Psyr_0543 and Psyr_2283 and Psyr_2865

Boundary reactions, extracellular space, both ways: 2,5-diketo-D-gluconate; 3,4-Dihydroxy-trans-cinnamate; 3-Oxoadipate; 4 Oxopentanoate; 5-Aminopentanoate; 6-Hydroxynicotinate; N-Acetylneuraminate; Ampicillin; Biliverdin cytosol; Choline sulfate; Trans-Cinnamate; Coniferol; Creatine cytosol; D Leucine; N,N-Dimethylglycine; D-Ornithine; D Tyrosine; D Valine; Glutarate; Bicarbonate; M-Xylene; Diphosphate; P-methyltoluene; Trans 4 Hydroxycinnamate; Vanillin.

Boundary reactions, periplasm, both ways: 3 Hydroxy 4 acetylthiobutanoic acid; Indole 3 acetate; 3 Hydroxy 4Z decenic acid; 3 Hydroxyhexadecanoic acid; 3 Hydroxypentanoic acid; 3 Hydroxy 4 acetylthiobutanoic acid.

Boundary reactions, extracellular space, leaves the system: Maltohexaose; Maltose; 2 4 6 Trinitrotoluene.